Vitamin B2 metabolism in Streptococcus pneumoniae SP195
Subsystem of AGORA2 Streptococcus pneumoniae SP195, a genome-scale metabolic model of Streptococcus pneumoniae SP195, version 2.01. It holds 11 reactions and 9 genes.

reaction | equation | compartment | EC | gene rule | PMID
3,4-Dihydroxy-2-butanone-4-phosphate synthase | D-ribulose 5-phosphate(2-) → 3,4-dihydroxy-2-butanone 4-phosphate + Formate + proton | cytosol | 4.1.99.12 | 453363.4.2319_6.peg | -
riboflavin synthase | 4-(1-D-Ribitylamino)-5-aminouracil + 3,4-dihydroxy-2-butanone 4-phosphate → 6,7-Dimethyl-8-(1-D-ribityl)lumazine + 2 Water + hydrogenphosphate | cytosol | 2.5.1.9 | 453363.4.2320_8.peg | -
riboflavin synthase | 2 6,7-Dimethyl-8-(1-D-ribityl)lumazine → 4-(1-D-Ribitylamino)-5-aminouracil + Riboflavin | cytosol | 2.5.1.9 | 453363.4.2318_10.peg | -
Riboflavin Kinase | ATP + Riboflavin → ADP + FMN + proton | cytosol | 2.7.1.26 | 453363.4.907_17_19.peg | -
FMN Adenylyltransferase | ATP + FMN + proton → Flavin adenine dinucleotide oxidized + Diphosphate | cytosol | 2.7.7.2 | 453363.4.907_17_19.peg | -
diaminohydroxyphosphoribosylaminopryrimidine deaminase (25drapp) | 2,5-Diamino-6-(ribosylamino)-4-(3H)-pyrimidinone 5-phosphate + Water + proton → 5-Amino-6-(5-phosphoribosylamino)uracil + Ammonium | cytosol | 3.5.4.26 | 453363.4.2317_2_5.peg | -
5-amino-6-(5-phosphoribosylamino)uracil reductase | 5-Amino-6-(5-phosphoribosylamino)uracil + proton + Nicotinamide adenine dinucleotide phosphate - reduced → 5-Amino-6-(5-phosphoribitylamino)uracil + Nicotinamide adenine dinucleotide phosphate | cytosol | 1.1.1.193 | 453363.4.2317_2_5.peg | -
Ferroxidase | 4 Fe2+ + 4 proton + O2 → 4 Fe3+ + 2 Water | cytosol | 1.16.3.1 | SP195_RS07305 | -
GTP cyclohydrolase II | GTP + 3 Water → 2,5-Diamino-6-hydroxy-4-(5-phosphoribosylamino)-pyrimidine + Formate + 2 proton + Diphosphate | cytosol | 3.5.4.25 | 453363.4.2319_6.peg | -
diaminohydroxyphosphoribosylaminopyrimidine deaminase | 2,5-Diamino-6-hydroxy-4-(5-phosphoribosylamino)-pyrimidine + Water + proton → 5-Amino-6-(5-phosphoribosylamino)uracil + Ammonium | cytosol | 3.5.4.26 | SP195_RS14605 and SP195_RS14605 | -
GTP diphosphokinase | ATP + GTP → AMP + Guanosine 3-diphosphate 5-triphosphate + proton | cytosol | 2.7.6.5 | SP195_RS07060 or SP195_RS08295 | -

Genes: 453363.4.2317_2_5.peg, 453363.4.2319_6.peg, SP195_RS14605, SP195_RS07305, 453363.4.907_17_19.peg, SP195_RS07060, SP195_RS08295, 453363.4.2320_8.peg, 453363.4.2318_10.peg